Pathway: Metabolic pathways - Shewanella algae (part 3 of 4)
KEGG pathway salg01100
Organism: Shewanella algae (Prokaryotes > Bacteria > other Gammaproteobacteria > Shewanella)
Genes are placed on KEGG's reference pathway by orthology. The organism may not use every step.
Only part of this genome's gene assignments is listed here.

Further reactions
alpha-D-Glucose 6-phosphate <=> beta-D-Glucose 6-phosphate (R02739, EC 5.1.3.15). Catalysed by glucose-6-phosphate 1-epimerase: BS332_16250.
Hydroxymethylbilane <=> Uroporphyrinogen III. Hydroxymethylbilane <=> Uroporphyrinogen III + H2O (R03165, EC 4.2.1.75). Catalysed by uroporphyrinogen-III synthase: BS332_05105.
Glyoxylate + L-Glutamate <=> 2-Oxoglutarate + Glycine. Glycine + 2-Oxoglutarate <=> Glyoxylate + L-Glutamate (R00372, EC 2.6.1.44). Catalysed by alanine-glyoxylate transaminase / serine-glyoxylate transaminase / serine-pyruvate transaminase: BS332_05230.
Glyoxylate <=> Glycine. L-Alanine + Glyoxylate <=> Pyruvate + Glycine (R00369, EC 2.6.1.44). Catalysed by alanine-glyoxylate transaminase / serine-glyoxylate transaminase / serine-pyruvate transaminase: BS332_05230.
Uridine <=> alpha-D-Ribose 1-phosphate. Uridine + Orthophosphate <=> Uracil + alpha-D-Ribose 1-phosphate (R01876, EC 2.4.2.3). Catalysed by uridine phosphorylase: BS332_09910.
Riboflavin <=> FMN. ATP + Riboflavin <=> ADP + FMN (R00549, EC 2.7.1.26). Catalysed by riboflavin kinase / FMN adenylyltransferase: BS332_00915.
FMN <=> FAD. ATP + FMN <=> Diphosphate + FAD (R00161, EC 2.7.7.2). Catalysed by riboflavin kinase / FMN adenylyltransferase: BS332_00915.
4-Hydroxy-3-polyprenylbenzoate <=> 2-Polyprenylphenol. 2-Polyprenylphenol + CO2 <=> 4-Hydroxy-3-polyprenylbenzoate (R04985, EC 4.1.1.98). Catalysed by 4-hydroxy-3-polyprenylbenzoate decarboxylase: BS332_04680.
5-Methoxy-2-methyl-3-(all-trans-polyprenyl)benzene-1,4-diol <=> 3-Demethylubiquinol. 5-Methoxy-2-methyl-3-(all-trans-polyprenyl)benzene-1,4-diol + Reduced acceptor + Oxygen <=> 3-Demethylubiquinol + Acceptor + H2O (R12067, EC 1.14.99.60). Catalysed by 3-demethoxyubiquinol 3-hydroxylase: ubiF (BS332_01875).
Adenosyl cobyrinate a,c diamide <=> Adenosyl cobyrinate hexaamide. Adenosyl cobyrinate a,c diamide + 4 L-Glutamine + 4 ATP + 4 H2O <=> Adenosyl cobyrinate hexaamide + 4 L-Glutamate + 4 Orthophosphate + 4 ADP (R05225, EC 6.3.5.10). Catalysed by adenosylcobyric acid synthase: BS332_11090.
Adenosyl cobinamide <=> Adenosyl cobinamide phosphate. Adenosyl cobinamide + ATP <=> Adenosyl cobinamide phosphate + ADP (R05221, EC 2.7.1.156). Catalysed by adenosylcobinamide kinase / adenosylcobinamide-phosphate guanylyltransferase: BS332_11085.
Adenosyl cobinamide <=> Adenosyl cobinamide phosphate. Adenosyl cobinamide + GTP <=> Adenosyl cobinamide phosphate + GDP (R06558, EC 2.7.1.156). Catalysed by adenosylcobinamide kinase / adenosylcobinamide-phosphate guanylyltransferase: BS332_11085.
Adenosyl cobinamide phosphate <=> Adenosine-GDP-cobinamide. Adenosyl cobinamide phosphate + GTP <=> Adenosine-GDP-cobinamide + Diphosphate (R05222, EC 2.7.7.62). Catalysed by adenosylcobinamide kinase / adenosylcobinamide-phosphate guanylyltransferase: BS332_11085.
5-Carboxy-2-pentenoyl-CoA <=> (3S)-3-Hydroxyadipyl-CoA. 5-Carboxy-2-pentenoyl-CoA + H2O <=> (3S)-3-Hydroxyadipyl-CoA (R06942, EC 4.2.1.17). Catalysed by 3-hydroxyacyl-CoA dehydrogenase / enoyl-CoA hydratase / 3-hydroxybutyryl-CoA epimerase / enoyl-CoA isomerase: BS332_07200.
(3S)-3-Hydroxyadipyl-CoA <=> 3-Oxoadipyl-CoA. (3S)-3-Hydroxyadipyl-CoA + NAD+ <=> 3-Oxoadipyl-CoA + NADH + H+ (R06941, EC 1.1.1.35). Catalysed by 3-hydroxyacyl-CoA dehydrogenase / enoyl-CoA hydratase / 3-hydroxybutyryl-CoA epimerase / enoyl-CoA isomerase: BS332_07200.
3-Oxoadipyl-CoA <=> Succinyl-CoA. Succinyl-CoA + Acetyl-CoA <=> CoA + 3-Oxoadipyl-CoA (R00829, EC 2.3.1.16). Catalysed by acetyl-CoA acyltransferase: fadA, BS332_20290.
3,4-Dihydroxy-L-phenylalanine <=> 4,5-seco-Dopa. 3,4-Dihydroxy-L-phenylalanine + Oxygen <=> 4,5-seco-Dopa (R08836, EC 1.13.11.-). Catalysed by 4,5-DOPA dioxygenase extradiol: BS332_04830.
D-Glyceraldehyde 3-phosphate + Pyruvate <=> 1-Deoxy-D-xylulose 5-phosphate. Pyruvate + D-Glyceraldehyde 3-phosphate <=> 1-Deoxy-D-xylulose 5-phosphate + CO2 (R05636, EC 2.2.1.7). Catalysed by 1-deoxy-D-xylulose-5-phosphate synthase: BS332_00480, BS332_14230.
2-C-Methyl-D-erythritol 4-phosphate <=> 4-(Cytidine 5'-diphospho)-2-C-methyl-D-erythritol. 2-C-Methyl-D-erythritol 4-phosphate + CTP <=> 4-(Cytidine 5'-diphospho)-2-C-methyl-D-erythritol + Diphosphate (R05633, EC 2.7.7.60). Catalysed by 2-C-methyl-D-erythritol 4-phosphate cytidylyltransferase: BS332_00190.
Oxaloacetate <=> L-Aspartate. L-Aspartate + 2-Oxoglutarate <=> Oxaloacetate + L-Glutamate (R00355, EC 2.6.1.1). Catalysed by aspartate aminotransferase: BS332_18115, BS332_18295.
N-Acetyl-L-glutamate <=> N-Acetyl-L-glutamate 5-phosphate. ATP + N-Acetyl-L-glutamate <=> ADP + N-Acetyl-L-glutamate 5-phosphate (R02649, EC 2.7.2.8). Catalysed by acetylglutamate kinase: BS332_05790.
N-Acetyl-L-glutamate 5-semialdehyde <=> N-Acetylornithine. N-Acetylornithine + 2-Oxoglutarate <=> N-Acetyl-L-glutamate 5-semialdehyde + L-Glutamate (R02283, EC 2.6.1.11). Catalysed by acetylornithine/N-succinyldiaminopimelate aminotransferase: BS332_10680.
Indoleglycerol phosphate <=> Indole. Indoleglycerol phosphate <=> Indole + D-Glyceraldehyde 3-phosphate (R02340, EC 4.2.1.20). Catalysed by tryptophan synthase alpha chain: BS332_15835; tryptophan synthase beta chain: BS332_15840.
D-4'-Phosphopantothenate <=> (R)-4'-Phosphopantothenoyl-L-cysteine. CTP + D-4'-Phosphopantothenate + L-Cysteine <=> CMP + Diphosphate + (R)-4'-Phosphopantothenoyl-L-cysteine (R04231, EC 6.3.2.5). Catalysed by phosphopantothenoylcysteine decarboxylase / phosphopantothenate---cysteine ligase: BS332_09320.
(R)-4'-Phosphopantothenoyl-L-cysteine <=> Pantetheine 4'-phosphate. (R)-4'-Phosphopantothenoyl-L-cysteine <=> Pantetheine 4'-phosphate + CO2 (R03269, EC 4.1.1.36). Catalysed by phosphopantothenoylcysteine decarboxylase / phosphopantothenate---cysteine ligase: BS332_09320.
Acetate <=> Acetyl-CoA. ATP + Acetate + CoA <=> AMP + Diphosphate + Acetyl-CoA (R00235, EC 6.2.1.1). Catalysed by acetyl-CoA synthetase: BS332_19630.
Formate + Tetrahydrofolate <=> 10-Formyltetrahydrofolate. Tetrahydrofolate + Formate + ATP <=> ADP + Orthophosphate + 10-Formyltetrahydrofolate (R00943, EC 6.3.4.3). Catalysed by formate--tetrahydrofolate ligase: BS332_10220.
2-Oxo-3-hydroxy-4-phosphobutanoate <=> O-Phospho-4-hydroxy-L-threonine. O-Phospho-4-hydroxy-L-threonine + 2-Oxoglutarate <=> 2-Oxo-3-hydroxy-4-phosphobutanoate + L-Glutamate (R05085, EC 2.6.1.52). Catalysed by phosphoserine aminotransferase: BS332_18300.
Thiamin monophosphate <=> Thiamine. Thiamin monophosphate + H2O <=> Thiamine + Orthophosphate (R02135, EC 3.1.3.1, 3.1.3.100). Catalysed by alkaline phosphatase: BS332_16690, BS332_16695; ribosome biogenesis GTPase / thiamine phosphate phosphatase: BS332_10510.
L-Histidine <=> Urocanate. L-Histidine <=> Urocanate + Ammonia (R01168, EC 4.3.1.3). Catalysed by histidine ammonia-lyase: BS332_06605.
(S)-Malate <=> Glyoxylate. (S)-Malate + CoA <=> Acetyl-CoA + H2O + Glyoxylate (R00472, EC 2.3.3.9). Catalysed by malate synthase: BS332_14745.
8-Amino-7-oxononanoate <=> 7,8-Diaminononanoate. S-Adenosyl-L-methionine + 8-Amino-7-oxononanoate <=> S-Adenosyl-4-methylthio-2-oxobutanoate + 7,8-Diaminononanoate (R03231, EC 2.6.1.62). Catalysed by adenosylmethionine---8-amino-7-oxononanoate aminotransferase: BS332_20865.
Starch <=> Maltodextrin. Starch + n H2O <=> (n+1) Maltodextrin (R11261, EC 3.2.1.68). Catalysed by isoamylase: BS332_13395.
(Gal)1 (GlcNAc)2 (S)1 <=> (Gal)1 (GlcNAc)1 (S)1. G13074 + H2O <=> G01391 + N-Acetyl-D-glucosamine (R07809, EC 3.2.1.52). Catalysed by hexosaminidase: BS332_13480.
(Gal)1 (GlcNAc)2 (S)2 <=> (Gal)1 (GlcNAc)1 (S)1. G13073 + H2O <=> G01391 + N-Acetyl-D-glucosamine 6-sulfate (R07810, EC 3.2.1.52). Catalysed by hexosaminidase: BS332_13480.
S-Adenosyl-L-homocysteine <=> S-Ribosyl-L-homocysteine. S-Adenosyl-L-homocysteine + H2O <=> S-Ribosyl-L-homocysteine + Adenine (R00194, EC 3.2.2.9). Catalysed by adenosylhomocysteine nucleosidase: BS332_01260.
S-Ribosyl-L-homocysteine <=> L-Homocysteine. S-Ribosyl-L-homocysteine <=> (S)-4,5-Dihydroxypentane-2,3-dione + L-Homocysteine (R01291, EC 4.4.1.21). Catalysed by S-ribosylhomocysteine lyase: BS332_01565.
dUMP <=> dTMP. dUMP + 5,10-Methylenetetrahydrofolate <=> Dihydrofolate + dTMP (R02101, EC 2.1.1.45). Catalysed by thymidylate synthase: BS332_01200.
Ammonia <=> L-Glutamine. ATP + L-Glutamate + Ammonia <=> ADP + Orthophosphate + L-Glutamine (R00253, EC 6.3.1.2). Catalysed by glutamine synthetase: BS332_08830.
(2R)-3-Sulfolactate <=> 3-Sulfopyruvate. (2R)-3-Sulfolactate + NAD+ <=> 3-Sulfopyruvate + NADH + H+ (R07136, EC 1.1.1.37). Catalysed by malate dehydrogenase: BS332_12465.
ADP-D-glycero-beta-D-manno-heptose <=> ADP-L-glycero-beta-D-manno-heptose (R05176, EC 5.1.3.20). Catalysed by ADP-L-glycero-D-manno-heptose 6-epimerase: BS332_07610.
Homogentisate <=> 4-Maleylacetoacetate. Homogentisate + Oxygen <=> 4-Maleylacetoacetate (R02519, EC 1.13.11.5). Catalysed by homogentisate 1,2-dioxygenase: BS332_20250.
4-Maleylacetoacetate <=> 4-Fumarylacetoacetate (R03181, EC 5.2.1.2). Catalysed by maleylacetoacetate isomerase: BS332_21495.
3-Oxopropanoate <=> Acetyl-CoA. 3-Oxopropanoate + CoA + NAD+ <=> Acetyl-CoA + CO2 + NADH + H+ (R00705, EC 1.2.1.18, 1.2.1.27). Catalysed by malonate-semialdehyde dehydrogenase (acetylating) / methylmalonate-semialdehyde dehydrogenase: BS332_15095.
3-Oxopropanoate <=> Acetyl-CoA. 3-Oxopropanoate + CoA + NADP+ <=> Acetyl-CoA + CO2 + NADPH + H+ (R00706, EC 1.2.1.18). Catalysed by malonate-semialdehyde dehydrogenase (acetylating) / methylmalonate-semialdehyde dehydrogenase: BS332_15095.
Acetyl-CoA + Malonyl-[acyl-carrier protein] <=> Acetoacetyl-[acp]. Acetyl-CoA + Malonyl-[acyl-carrier protein] <=> Acetoacetyl-[acp] + CoA + CO2 (R10707, EC 2.3.1.180). Catalysed by 3-oxoacyl-[acyl-carrier-protein] synthase III: BS332_16890, BS332_20170.
Acetoacetate <=> (R)-3-Hydroxybutanoate. (R)-3-Hydroxybutanoate + NAD+ <=> Acetoacetate + NADH + H+ (R01361, EC 1.1.1.30). Catalysed by 3-hydroxybutyrate dehydrogenase: BS332_17000.
N-Succinyl-L-glutamate <=> L-Glutamate. N-Succinyl-L-glutamate + H2O <=> L-Glutamate + Succinate (R00411, EC 3.5.1.96). Catalysed by succinylglutamate desuccinylase: BS332_18155.
GTP <=> (8S)-3',8-Cyclo-7,8-dihydroguanosine 5'-triphosphate. GTP + S-Adenosyl-L-methionine + Reduced acceptor <=> (8S)-3',8-Cyclo-7,8-dihydroguanosine 5'-triphosphate + 5'-Deoxyadenosine + L-Methionine + Acceptor (R09394, EC 4.1.99.22). Catalysed by GTP 3',8-cyclase: BS332_07655.
(8S)-3',8-Cyclo-7,8-dihydroguanosine 5'-triphosphate <=> Precursor Z. (8S)-3',8-Cyclo-7,8-dihydroguanosine 5'-triphosphate + H2O <=> Precursor Z + Diphosphate (R11372, EC 4.6.1.17). Catalysed by cyclic pyranopterin monophosphate synthase: BS332_08240.
L-Serine <=> Pyruvate. L-Serine <=> Pyruvate + Ammonia (R00220, EC 4.3.1.17). Catalysed by L-serine dehydratase: BS332_21040.
L-Glutamate + L-Cysteine <=> gamma-L-Glutamyl-L-cysteine. ATP + L-Glutamate + L-Cysteine <=> ADP + Orthophosphate + gamma-L-Glutamyl-L-cysteine (R00894, EC 6.3.2.2). Catalysed by glutamate---cysteine ligase: BS332_00055.
S,S-Dimethyl-beta-propiothetin <=> Dimethyl sulfide + Acrylic acid (R02574, EC 4.4.1.3). Catalysed by dimethylpropiothetin dethiomethylase: BS332_08740.
S-Adenosyl-L-methionine <=> S-Adenosyl-L-homocysteine. S-Adenosyl-L-methionine + DNA cytosine <=> S-Adenosyl-L-homocysteine + 5-Methylcytosine in DNA (R04858, EC 2.1.1.37). Catalysed by DNA (cytosine-5)-methyltransferase 1: BS332_05500, BS332_21795, BS332_22330.
AMP <=> ADP. ATP + AMP <=> 2 ADP (R00127, EC 2.7.4.3). Catalysed by adenylate kinase: BS332_21090.
Xanthosine 5'-phosphate <=> GMP. ATP + Xanthosine 5'-phosphate + Ammonia <=> AMP + Diphosphate + GMP (R01230, EC 6.3.5.2). Catalysed by GMP synthase (glutamine-hydrolysing): BS332_14890.
Xanthosine 5'-phosphate <=> GMP. ATP + Xanthosine 5'-phosphate + L-Glutamine + H2O <=> AMP + Diphosphate + GMP + L-Glutamate (R01231, EC 6.3.5.2). Catalysed by GMP synthase (glutamine-hydrolysing): BS332_14890.
UTP <=> CTP. ATP + UTP + Ammonia <=> ADP + Orthophosphate + CTP (R00571, EC 6.3.4.2). Catalysed by CTP synthase: BS332_00205.
UTP <=> CTP. ATP + UTP + L-Glutamine + H2O <=> ADP + Orthophosphate + CTP + L-Glutamate (R00573, EC 6.3.4.2). Catalysed by CTP synthase: BS332_00205.
gamma-L-Glutamylputrescine <=> gamma-Glutamyl-gamma-aminobutyraldehyde. gamma-L-Glutamylputrescine + H2O + Oxygen <=> gamma-Glutamyl-gamma-aminobutyraldehyde + Ammonia + Hydrogen peroxide (R07415, EC 1.4.3.-). Catalysed by gamma-glutamylputrescine oxidase: BS332_12765.
D-Arabinose 5-phosphate <=> 3-Deoxy-D-manno-octulosonate 8-phosphate. 3-Deoxy-D-manno-octulosonate 8-phosphate + Orthophosphate <=> Phosphoenolpyruvate + D-Arabinose 5-phosphate + H2O (R03254, EC 2.5.1.55). Catalysed by 2-dehydro-3-deoxyphosphooctonate aldolase (KDO 8-P synthase): BS332_01735.
L-Glutamate <=> L-Glutamyl 5-phosphate. ATP + L-Glutamate <=> ADP + L-Glutamyl 5-phosphate (R00239, EC 2.7.2.11). Catalysed by glutamate 5-kinase: BS332_10040.
(S)-Malate <=> Pyruvate + CO2. (S)-Malate + NADP+ <=> Pyruvate + CO2 + NADPH + H+ (R00216, EC 1.1.1.40). Catalysed by malate dehydrogenase (oxaloacetate-decarboxylating)(NADP+): BS332_04660.
Sulfate <=> Adenylyl sulfate. ATP + Sulfate <=> Diphosphate + Adenylyl sulfate (R00529, EC 2.7.7.4). Catalysed by sulfate adenylyltransferase subunit 2: BS332_11705.
Hydroxyproline <=> cis-4-Hydroxy-D-proline (R03296, EC 5.1.1.8). Catalysed by 4-hydroxyproline epimerase: BS332_20155.
3-(Methylthio)propanoyl-CoA <=> 3-(Methylthio)acryloyl-CoA. 3-(Methylthio)propanoyl-CoA + Acceptor <=> 3-(Methylthio)acryloyl-CoA + Reduced acceptor (R11130, EC 1.3.99.41). Catalysed by 3-(methylsulfanyl)propanoyl-CoA dehydrogenase: BS332_16255.
N-Acetylmuramate <=> N-Acetylmuramic acid alpha-1-phosphate. N-Acetylmuramate + ATP <=> N-Acetylmuramic acid alpha-1-phosphate + ADP (R11024, EC 2.7.1.221). Catalysed by N-acetylmuramate 1-kinase: BS332_02240.
Phenylpyruvate <=> L-Phenylalanine. L-Phenylalanine + 2-Oxoglutarate <=> Phenylpyruvate + L-Glutamate (R00694, EC 2.6.1.1, 2.6.1.9). Catalysed by aspartate aminotransferase: BS332_18115, BS332_18295; histidinol-phosphate aminotransferase: BS332_01820.
4-Aminobutanoate <=> Succinate semialdehyde. 4-Aminobutanoate + 2-Oxoglutarate <=> Succinate semialdehyde + L-Glutamate (R01648, EC 2.6.1.19). Catalysed by 4-aminobutyrate aminotransferase / (S)-3-amino-2-methylpropionate transaminase / 5-aminovalerate transaminase: BS332_12775.
3-Methyl-2-oxobutanoic acid + Acetyl-CoA <=> alpha-Isopropylmalate. alpha-Isopropylmalate + CoA <=> Acetyl-CoA + 3-Methyl-2-oxobutanoic acid + H2O (R01213, EC 2.3.3.13). Catalysed by 2-isopropylmalate synthase: BS332_09375.
CDP-diacylglycerol <=> Phosphatidylserine. CDP-diacylglycerol + L-Serine <=> CMP + Phosphatidylserine (R01800, EC 2.7.8.8). Catalysed by CDP-diacylglycerol---serine O-phosphatidyltransferase: pssA (BS332_18505); CDP-diacylglycerol---serine O-phosphatidyltransferase: BS332_12475.
L-Ornithine <=> Putrescine. L-Ornithine <=> Putrescine + CO2 (R00670, EC 4.1.1.17). Catalysed by ornithine decarboxylase: BS332_04825, BS332_09045.
Starch <=> D-Glucose 1-phosphate. Starch + Orthophosphate <=> Amylose + D-Glucose 1-phosphate (R02111, EC 2.4.1.1). Catalysed by glycogen phosphorylase: BS332_13405; 4-alpha-glucanotransferase: BS332_13380.
Hexadecanoic acid <=> Palmitoyl-CoA. ATP + Hexadecanoic acid + CoA <=> AMP + Palmitoyl-CoA + Diphosphate (R01280, EC 6.2.1.3). Catalysed by long-chain-fatty-acid---CoA ligase: BS332_01915, BS332_05545, BS332_07850, BS332_11745.
D-Ribose 5-phosphate <=> 5-Phospho-alpha-D-ribose 1-diphosphate. ATP + D-Ribose 5-phosphate <=> AMP + 5-Phospho-alpha-D-ribose 1-diphosphate (R01049, EC 2.7.6.1). Catalysed by ribose-phosphate pyrophosphokinase: BS332_09415.
2-Oxoadipate <=> Glutaryl-CoA. 2-Oxoadipate + CoA + NAD+ <=> Glutaryl-CoA + CO2 + NADH + H+ (R01933, EC 1.2.1.-). Catalysed by dihydrolipoyl dehydrogenase: BS332_09665; 2-oxoglutarate dehydrogenase E2 component (dihydrolipoamide succinyltransferase): BS332_20910.
Malonyl-[acyl-carrier protein] + Hexadecanoyl-[acp] <=> 3-Oxostearoyl-[acp]. Hexadecanoyl-[acp] + Malonyl-[acyl-carrier protein] <=> 3-Oxostearoyl-[acp] + Acyl-carrier protein + CO2 (R07762, EC 2.3.1.179, 2.3.1.41). Catalysed by 3-oxoacyl-[acyl-carrier-protein] synthase I: BS332_05700, BS332_16065; 3-oxoacyl-[acyl-carrier-protein] synthase II: BS332_05715, BS332_16910.
3-Oxostearoyl-[acp] <=> (3R)-3-Hydroxyoctadecanoyl-[acyl-carrier protein]. 3-Oxostearoyl-[acp] + NADPH + H+ <=> (3R)-3-Hydroxyoctadecanoyl-[acyl-carrier protein] + NADP+ (R07763, EC 1.1.1.100). Catalysed by 3-oxoacyl-[acyl-carrier protein] reductase: BS332_05710, BS332_14235, fabG.
(3R)-3-Hydroxyoctadecanoyl-[acyl-carrier protein] <=> (2E)-Octadecenoyl-[acp]. (3R)-3-Hydroxyoctadecanoyl-[acyl-carrier protein] <=> (2E)-Octadecenoyl-[acp] + H2O (R07764, EC 2.3.1.-, 4.2.1.-). Catalysed by 3-hydroxyacyl-[acyl-carrier-protein] dehydratase: BS332_00560.
Retinol <=> Retinal. Retinol + NAD+ <=> Retinal + NADH + H+ (R02124, EC 1.1.1.1). Catalysed by S-(hydroxymethyl)glutathione dehydrogenase / alcohol dehydrogenase: BS332_19575.
(S)-3-Hydroxybutanoyl-CoA <=> (R)-3-Hydroxybutanoyl-CoA (R03276, EC 5.1.2.3). Catalysed by 3-hydroxyacyl-CoA dehydrogenase / enoyl-CoA hydratase / 3-hydroxybutyryl-CoA epimerase / enoyl-CoA isomerase: BS332_07200.
Crotonoyl-CoA <=> Butanoyl-CoA. Butanoyl-CoA + NAD+ <=> Crotonoyl-CoA + NADH + H+ (R01171, EC 1.3.1.44). Catalysed by enoyl-[acyl-carrier protein] reductase / trans-2-enoyl-CoA reductase (NAD+): BS332_20660.
3-Oxopropanoate <=> beta-Alanine. L-Alanine + 3-Oxopropanoate <=> Pyruvate + beta-Alanine (R00907, EC 2.6.1.18). Catalysed by beta-alanine--pyruvate transaminase: BS332_12710.
3-Oxopropanoate <=> beta-Alanine. beta-Alanine + 2-Oxoglutarate <=> 3-Oxopropanoate + L-Glutamate (R00908, EC 2.6.1.19). Catalysed by 4-aminobutyrate aminotransferase / (S)-3-amino-2-methylpropionate transaminase / 5-aminovalerate transaminase: BS332_12775.
Propanoyl-CoA <=> Propanoyl phosphate. Propanoyl-CoA + Orthophosphate <=> Propanoyl phosphate + CoA (R00921, EC 2.3.1.8). Catalysed by phosphate acetyltransferase: BS332_16380.
Propanoyl-CoA <=> 2-Methylacetoacetyl-CoA. Propanoyl-CoA + Acetyl-CoA <=> CoA + 2-Methylacetoacetyl-CoA (R00927, EC 2.3.1.16). Catalysed by acetyl-CoA acyltransferase: fadA, BS332_20290.
Propanoyl-CoA <=> Enzyme N6-(S-propyldihydrolipoyl)lysine. Propanoyl-CoA + Enzyme N6-(dihydrolipoyl)lysine <=> CoA + Enzyme N6-(S-propyldihydrolipoyl)lysine (R10998, EC 2.3.1.168). Catalysed by 2-oxoisovalerate dehydrogenase E2 component (dihydrolipoyl transacylase): BS332_18140.
Succinate <=> Fumarate. Succinate + 2 Ferricytochrome c <=> Fumarate + 2 Ferrocytochrome c (R13137, EC 1.3.2.4). Catalysed by fumarate reductase (cytochrome): BS332_03245.
L-Glutamate <=> L-Glutamine. L-Glutamine + H2O <=> L-Glutamate + Ammonia (R00256, EC 3.5.1.2). Catalysed by glutaminase: BS332_13570.
2-Oxoglutarate <=> L-Glutamate. L-Glutamate + NAD+ + H2O <=> 2-Oxoglutarate + Ammonia + NADH + H+ (R00243, EC 1.4.1.2). Catalysed by glutamate dehydrogenase: BS332_19300.
(4R)-4-Hydroxy-2-oxoglutarate <=> L-erythro-4-Hydroxyglutamate. L-erythro-4-Hydroxyglutamate + 2-Oxoglutarate <=> (4R)-4-Hydroxy-2-oxoglutarate + L-Glutamate (R05052, EC 2.6.1.1). Catalysed by aspartate aminotransferase: BS332_18115, BS332_18295.
L-Serine + Glyoxylate <=> Glycine + Hydroxypyruvate. L-Serine + Pyruvate <=> Hydroxypyruvate + L-Alanine (R00585, EC 2.6.1.51). Catalysed by alanine-glyoxylate transaminase / serine-glyoxylate transaminase / serine-pyruvate transaminase: BS332_05230.
Glycine <=> L-2-Amino-3-oxobutanoic acid. Acetyl-CoA + Glycine <=> CoA + L-2-Amino-3-oxobutanoic acid (R00371, EC 2.3.1.29). Catalysed by glycine C-acetyltransferase: BS332_07545.
Glycine <=> L-Threonine. L-Threonine <=> Glycine + Acetaldehyde (R00751, EC 4.1.2.48). Catalysed by threonine aldolase: BS332_13715.
L-Threonine <=> L-2-Amino-3-oxobutanoic acid. L-Threonine + NAD+ <=> L-2-Amino-3-oxobutanoic acid + NADH + H+ (R01465, EC 1.1.1.103). Catalysed by threonine 3-dehydrogenase: BS332_07540.
Ammonia <=> Hydroxylamine. Ammonia + NAD+ + H2O <=> Hydroxylamine + NADH + H+ (R00143, EC 1.7.99.1). Catalysed by hydroxylamine reductase: BS332_01060.
Acetate <=> Acetyl adenylate. ATP + Acetate <=> Diphosphate + Acetyl adenylate (R00316, EC 6.2.1.1). Catalysed by acetyl-CoA synthetase: BS332_19630.
Acetyl adenylate <=> Acetyl-CoA. Acetyl adenylate + CoA <=> AMP + Acetyl-CoA (R00236, EC 6.2.1.1). Catalysed by acetyl-CoA synthetase: BS332_19630.
Acetaldehyde <=> Acetate. Acetaldehyde + NADP+ + H2O <=> Acetate + NADPH + H+ (R00711, EC 1.2.1.-). Catalysed by aldehyde dehydrogenase: BS332_08715.
Acetyl phosphate <=> Acetate. Acetyl phosphate + H2O <=> Acetate + Orthophosphate (R00317, EC 3.6.1.7). Catalysed by acylphosphatase: BS332_21025.
Pyruvate <=> Acetyl-CoA. Pyruvate + CoA + NAD+ <=> Acetyl-CoA + CO2 + NADH + H+ (R00209, EC 1.2.1.104). Catalysed by pyruvate dehydrogenase E1 component: BS332_09655; dihydrolipoyl dehydrogenase: BS332_09665; pyruvate dehydrogenase E2 component (dihydrolipoyllysine-residue acetyltransferase): BS332_09660.
Pyruvate <=> Acetyl-CoA. Acetyl-CoA + Formate <=> CoA + Pyruvate (R00212, EC 2.3.1.54). Catalysed by formate C-acetyltransferase: BS332_16400.
Pyruvate <=> (R)-Lactate. (R)-Lactate + Acceptor <=> Pyruvate + Reduced acceptor (R00297, EC 1.1.99.6). Catalysed by D-lactate dehydrogenase: BS332_13910.
Pyruvate <=> (R)-Lactate. (R)-Lactate + NAD+ <=> Pyruvate + NADH + H+ (R00704, EC 1.1.1.28). Catalysed by D-lactate dehydrogenase: BS332_03240.
L-Cysteate <=> 3-Sulfopyruvate. L-Cysteate + 2-Oxoglutarate <=> 3-Sulfopyruvate + L-Glutamate (R02433, EC 2.6.1.1). Catalysed by aspartate aminotransferase: BS332_18115, BS332_18295.
Pyruvate <=> Mercaptopyruvate. Mercaptopyruvate + Thioredoxin <=> Hydrogen sulfide + Pyruvate + Thioredoxin disulfide (R03105, EC 2.8.1.2). Catalysed by thiosulfate/3-mercaptopyruvate sulfurtransferase: BS332_15775.
3-Sulfinylpyruvate <=> 3-Sulfino-L-alanine. 3-Sulfino-L-alanine + 2-Oxoglutarate <=> 3-Sulfinylpyruvate + L-Glutamate (R02619, EC 2.6.1.1). Catalysed by aspartate aminotransferase: BS332_18115, BS332_18295.
Mercaptopyruvate <=> L-Cysteine. L-Cysteine + 2-Oxoglutarate <=> Mercaptopyruvate + Glutamate (R00896, EC 2.6.1.1). Catalysed by aspartate aminotransferase: BS332_18115, BS332_18295.
Methylglyoxal <=> Hydroxyacetone. Methylglyoxal + NADPH + H+ <=> Hydroxyacetone + NADP+ (R02528, EC 1.1.1.-). Catalysed by NADP-dependent alcohol dehydrogenase: BS332_08405, BS332_08795.
Oxaloacetate <=> Pyruvate. Oxaloacetate + 2 Sodium cation <=> Pyruvate + CO2 + 2 Sodium cation (R12212, EC 7.2.4.2). Catalysed by oxaloacetate decarboxylase (Na+ extruding) subunit alpha: BS332_00080; oxaloacetate decarboxylase (Na+ extruding) subunit gamma: BS332_00085; carboxybiotin decarboxylase: BS332_00075.
Glyoxylate <=> Glycolate. Glycolate + NAD+ <=> Glyoxylate + NADH + H+ (R00717, EC 1.1.1.29). Catalysed by glycerate dehydrogenase: BS332_02220.
2-Oxoglutarate <=> Succinyl-CoA. 2-Oxoglutarate + CoA + NAD+ <=> Succinyl-CoA + CO2 + NADH + H+ (R08549, EC 1.2.1.105). Catalysed by 2-oxoglutarate dehydrogenase E1 component: BS332_20915; dihydrolipoyl dehydrogenase: BS332_09665; 2-oxoglutarate dehydrogenase E2 component (dihydrolipoamide succinyltransferase): BS332_20910.
D-Glutamate <=> D-Glutamine. D-Glutamine + H2O <=> D-Glutamate + Ammonia (R01579, EC 3.5.1.2). Catalysed by glutaminase: BS332_13570.
2-Methylprop-2-enoyl-CoA <=> (S)-3-Hydroxyisobutyryl-CoA. 2-Methylprop-2-enoyl-CoA + H2O <=> (S)-3-Hydroxyisobutyryl-CoA (R04224, EC 4.2.1.17). Catalysed by 3-hydroxyacyl-CoA dehydrogenase / enoyl-CoA hydratase / 3-hydroxybutyryl-CoA epimerase / enoyl-CoA isomerase: BS332_07200.
(S)-Methylmalonate semialdehyde <=> Propanoyl-CoA. (S)-Methylmalonate semialdehyde + CoA + NAD+ <=> Propanoyl-CoA + CO2 + NADH + H+ (R00935, EC 1.2.1.27). Catalysed by malonate-semialdehyde dehydrogenase (acetylating) / methylmalonate-semialdehyde dehydrogenase: BS332_15095.
(S)-Methylmalonate semialdehyde <=> L-3-Aminoisobutanoate. L-Alanine + (S)-Methylmalonate semialdehyde <=> Pyruvate + L-3-Aminoisobutanoate (R04187, EC 2.6.1.18). Catalysed by beta-alanine--pyruvate transaminase: BS332_12710.
(S)-Methylmalonate semialdehyde <=> L-3-Aminoisobutanoate. L-3-Aminoisobutanoate + 2-Oxoglutarate <=> (S)-Methylmalonate semialdehyde + L-Glutamate (R04188, EC 2.6.1.22). Catalysed by 4-aminobutyrate aminotransferase / (S)-3-amino-2-methylpropionate transaminase / 5-aminovalerate transaminase: BS332_12775.
2-Methylpropanoyl-CoA <=> [Dihydrolipoyllysine-residue (2-methylpropanoyl)transferase] S-(2-methylpropanoyl)dihydrolipoyllysine. 2-Methylpropanoyl-CoA + Enzyme N6-(dihydrolipoyl)lysine <=> CoA + [Dihydrolipoyllysine-residue (2-methylpropanoyl)transferase] S-(2-methylpropanoyl)dihydrolipoyllysine (R02662, EC 2.3.1.168). Catalysed by 2-oxoisovalerate dehydrogenase E2 component (dihydrolipoyl transacylase): BS332_18140.
(9Z,12Z,15Z)-Octadecatrienoic acid <=> Phosphatidylcholine. Phosphatidylcholine + H2O <=> 1-Acyl-sn-glycero-3-phosphocholine + (9Z,12Z,15Z)-Octadecatrienoic acid (R07859, EC 3.1.1.4). Catalysed by phospholipase A1/A2: BS332_11695.
(9Z,12Z,15Z)-Octadecatrienoic acid <=> Phosphatidylcholine. Phosphatidylcholine + H2O <=> 2-Acyl-sn-glycero-3-phosphocholine + (9Z,12Z,15Z)-Octadecatrienoic acid (R07860, EC 3.1.1.32). Catalysed by phospholipase A1/A2: BS332_11695.
L-Phenylalanine <=> N-Acetyl-L-phenylalanine. Acetyl-CoA + L-Phenylalanine <=> CoA + N-Acetyl-L-phenylalanine (R00693, EC 2.3.1.53). Catalysed by L-phenylalanine/L-methionine N-acetyltransferase: BS332_02165.
L-Phenylalanine <=> 2-Phenylacetamide. L-Phenylalanine + Oxygen <=> 2-Phenylacetamide + CO2 (R00698, EC 1.11.1.21). Catalysed by catalase-peroxidase: BS332_14690.
4-Coumaryl alcohol <=> p-Hydroxyphenyl lignin (R04007, EC 1.11.1.21). Catalysed by catalase-peroxidase: BS332_14690.
Coniferyl alcohol <=> Guaiacyl lignin (R02596, EC 1.11.1.21). Catalysed by catalase-peroxidase: BS332_14690.
Sinapyl alcohol <=> Syringyl lignin (R03919, EC 1.11.1.21). Catalysed by catalase-peroxidase: BS332_14690.
Itaconate <=> Itaconyl-CoA. ATP + Itaconate + CoA <=> ADP + Orthophosphate + Itaconyl-CoA (R02404, EC 6.2.1.5). Catalysed by succinyl-CoA synthetase alpha subunit: BS332_20900; succinyl-CoA synthetase beta subunit: BS332_20905.
GTP <=> Guanosine 3'-diphosphate 5'-triphosphate. ATP + GTP <=> AMP + Guanosine 3'-diphosphate 5'-triphosphate (R00429, EC 2.7.6.5). Catalysed by GTP pyrophosphokinase: relA (BS332_00215).
GTP <=> 3',5'-Cyclic GMP. GTP <=> 3',5'-Cyclic GMP + Diphosphate (R00434, EC 4.6.1.1). Catalysed by adenylate cyclase, class 1: BS332_05095.
GMP <=> Guanosine. ATP + Guanosine <=> ADP + GMP (R01228, EC 2.7.1.73). Catalysed by inosine kinase: BS332_21080.
Xanthosine 5'-phosphate <=> Xanthosine. Xanthosine 5'-phosphate + H2O <=> Xanthosine + Orthophosphate (R02719, EC 3.1.3.5). Catalysed by 5'-nucleotidase / UDP-sugar diphosphatase: ushA.
Xanthosine <=> Xanthine. Xanthosine + Orthophosphate <=> Xanthine + alpha-D-Ribose 1-phosphate (R02297, EC 2.4.2.1). Catalysed by purine-nucleoside phosphorylase: BS332_03835.
Deoxyguanosine <=> dGMP. dGMP + H2O <=> Deoxyguanosine + Orthophosphate (R01968, EC 3.1.3.5, 3.1.3.89). Catalysed by 5'-deoxynucleotidase: BS332_18230; 5'-nucleotidase / UDP-sugar diphosphatase: ushA.
Deoxyguanosine <=> Guanine. Deoxyguanosine + Orthophosphate <=> Guanine + 2-Deoxy-D-ribose 1-phosphate (R01969, EC 2.4.2.1). Catalysed by purine-nucleoside phosphorylase: BS332_03835.
